A KEGG organism pathway
Organism: Methylophilus sp. DW102 (Prokaryotes > Bacteria > Betaproteobacteria > Methylophilus)
Derived from the reference map by orthology, which does not show that the pathway is active here.
Only part of this genome's gene assignments is listed here.

Reactions
* 1D-myo-Inositol 3-phosphate => myo-Inositol. 1D-myo-Inositol 3-phosphate + H2O <=> myo-Inositol + Orthophosphate (R01187, EC 3.1.3.25). Catalysed by myo-inositol-1(or 4)-monophosphatase: MTDW_10840.
* Inositol 1-phosphate => myo-Inositol. Inositol 1-phosphate + H2O <=> myo-Inositol + Orthophosphate (R01185, EC 3.1.3.25). Catalysed by myo-inositol-1(or 4)-monophosphatase: MTDW_10840.
* Glycerone phosphate => D-Glyceraldehyde 3-phosphate. D-Glyceraldehyde 3-phosphate <=> Glycerone phosphate (R01015, EC 5.3.1.1). Catalysed by triosephosphate isomerase (TIM): tpiA (MTDW_06350), tpiA (MTDW_06620), tpiA (MTDW_18560).
* myo-Inositol 4-phosphate => myo-Inositol. myo-Inositol 4-phosphate + H2O <=> myo-Inositol + Orthophosphate (R01186, EC 3.1.3.25). Catalysed by myo-inositol-1(or 4)-monophosphatase: MTDW_10840.

Name of this pathway: Inositol phosphate metabolism - Methylophilus sp. DW102
KEGG pathway medz00562
Class: Metabolism > Carbohydrate metabolism
